# Cardiolipin Biosynthesis CL(i-13:0/a-21:0/i-18:0/i-14:0) (SMP0056458, PW057376)

Organism: Homo sapiens
Category: Metabolite Pathway / Disease

## Summary
Cardiolipin (CL) is an important component of the inner mitochondrial membrane where it constitutes about 20% of the total lipid composition. It is essential for the optimal function of numerous enzymes that are involved in mitochondrial energy metabolism. (Wikipedia) Cardiolipin biosynthesis occurs mainly in the mitochondria, but there also exists an alternative synthesis route for CDP-diacylglycerol that takes place in the endoplasmic reticulum. This second route may supplement this pathway. All membrane-localized enzymes are coloured dark green in the image. First, dihydroxyacetone phosphate (or glycerone phosphate) from glycolysis is used by the cytosolic enzyme glycerol-3-phosphate dehydrogenase [NAD(+)] to synthesize sn-glycerol 3-phosphate. Second, the mitochondrial outer membrane enzyme glycerol-3-phosphate acyltransferase esterifies an acyl-group to the sn-1 position of sn-glycerol 3-phosphate to form 1-acyl-sn-glycerol 3-phosphate (lysophosphatidic acid or LPA). Third, the enzyme 1-acyl-sn-glycerol-3-phosphate acyltransferase converts LPA into phosphatidic acid (PA or 1,2-diacyl-sn-glycerol 3-phosphate) by esterifying an acyl-group to the sn-2 position of the glycerol backbone. PA is then transferred to the inner mitochondrial membrane to continue cardiolipin synthesis. Fourth, magnesium-dependent phosphatidate cytidylyltransferase catalyzes the conversion of PA into CDP-diacylglycerol. Fifth, CDP-diacylglycerol--glycerol-3-phosphate 3-phosphatidyltransferase synthesizes phosphatidylglycerophosphate (PGP). Sixth, phosphatidylglycerophosphatase and protein-tyrosine phosphatase dephosphorylates PGP to form phosphatidylglycerol (PG). Last, cardiolipin synthase catalyzes the synthesis of cardiolipin by transferring a phosphatidyl group from a second CDP-diacylglycerol to PG. It requires a divalent metal cation cofactor. Newly synthesized cardiolipins undergo remodeling, a process carried out by the enzyme tafazzin. A mutated tafazzin gene disrupts this post-synthetic remodeling and causes Barth syndrome (BTHS), an X-linked human disease (PMID: 16973164). BTHS patients seem to lack acyl specificity and consequently, many potential cardiolipin species can exist (PMID: 16226238).

## Reactions
1. NADH + Dihydroxyacetone phosphate + Hydrogen Ion => NAD + Glycerol 3-phosphate; enzyme: Glycerol-3-phosphate dehydrogenase [NAD(+)], cytoplasmic (GPD1)
2. Isotridecanoyl-CoA + Glycerol 3-phosphate => Coenzyme A + LPA(i-13:0/0:0); enzyme: Glycerol-3-phosphate acyltransferase 1, mitochondrial (GPAM)
3. LPA(i-13:0/0:0) + Anteisoheneicosanoyl-CoA => Coenzyme A + PA(i-13:0/a-21:0); enzyme: 1-acyl-sn-glycerol-3-phosphate acyltransferase epsilon (AGPAT5)
4. Cytidine triphosphate + PA(i-13:0/a-21:0) => Pyrophosphate + CDP-DG(i-13:0/a-21:0); enzyme: Phosphatidate cytidylyltransferase 2 (CDS2); EC 2.7.7.41
5. CDP-DG(i-13:0/a-21:0) + Glycerol 3-phosphate => Cytidine monophosphate + PGP(i-13:0/a-21:0); enzyme: CDP-diacylglycerol--glycerol-3-phosphate 3-phosphatidyltransferase, mitochondrial (PGS1); EC 2.7.8.5
6. PGP(i-13:0/a-21:0) + Water => PG(i-13:0/a-21:0) + Phosphate; enzyme: Phosphatidylglycerophosphatase and protein-tyrosine phosphatase 1 (PTPMT1)
7. CDP-DG(i-18:0/i-14:0) + PG(i-13:0/a-21:0) => Cytidine monophosphate + CL(i-13:0/a-21:0/i-18:0/i-14:0); enzyme: Cardiolipin synthase (CRLS1)

## Linked pathways
Glycolysis via Dihydroxyacetone phosphate

## Proteins
Phosphatidate cytidylyltransferase 2 (CDS2, O95674); Cardiolipin synthase (CRLS1, Q9UJA2); CDP-diacylglycerol--glycerol-3-phosphate 3-phosphatidyltransferase, mitochondrial (PGS1, Q32NB8); Glycerol-3-phosphate acyltransferase 1, mitochondrial (GPAM, Q9HCL2); Glycerol-3-phosphate dehydrogenase [NAD(+)], cytoplasmic (GPD1, P21695); Phosphatidylglycerophosphatase and protein-tyrosine phosphatase 1 (PTPMT1, Q8WUK0); 1-acyl-sn-glycerol-3-phosphate acyltransferase epsilon (AGPAT5, Q9NUQ2)

## Metabolites
Anteisoheneicosanoyl-CoA; CDP-DG(i-13:0/a-21:0); CDP-DG(i-18:0/i-14:0); CL(i-13:0/a-21:0/i-18:0/i-14:0); Coenzyme A; Cytidine monophosphate; Cytidine triphosphate; Dihydroxyacetone phosphate; Glycerol 3-phosphate; Hydrogen Ion; Isotridecanoyl-CoA; LPA(i-13:0/0:0); NAD; NADH; PA(i-13:0/a-21:0); PG(i-13:0/a-21:0); PGP(i-13:0/a-21:0); Phosphate; Pyrophosphate; Water

## References
PMID 16678169, PMID 21173190, PMID 22409430, PMID 18238778, PMID 16460752, PMID 24549054, PMID 7772607, PMID 14702039, PMID 17974005